One subsystem of Halomonas_RAST (EnuhBlaise/Halomonas-elongata-Genome-Scale-Model), a genome-scale metabolic model of an organism or community that the file does not name: 15 reactions and 4 genes.
The model file names no subsystems; reactions are grouped by the subsystem or pathway that their identifiers have in BiGG, VMH, KEGG or MetaCyc, so a group may be only a fragment of its pathway.

1. Fatty acid biosynthesis (n-C10:0)
   Acetoacetyl-ACP + 11 H+ + 3 Malonyl-[acyl-carrier protein] + 8 NADPH => 3 Acyl carrier protein + 3 CO2 + Decanoyl-ACP (n-C10:0ACP) + 4 H2O + 8 NADP+  (cytosol)
   Genes: (fig_6666666_879901_peg_1324 and fig_6666666_879901_peg_2519) or (fig_6666666_879901_peg_2519 and fig_6666666_879901_peg_3264)

2. Fatty acid biosynthesis (n-C12:0)
   Decanoyl-ACP (n-C10:0ACP) + 3 H+ + Malonyl-[acyl-carrier protein] + 2 NADPH => Acyl carrier protein + CO2 + Dodecanoyl-ACP (n-C12:0ACP) + H2O + 2 NADP+  (cytosol)
   Genes: (fig_6666666_879901_peg_1324 and fig_6666666_879901_peg_2519) or (fig_6666666_879901_peg_2519 and fig_6666666_879901_peg_3264)

3. Fatty acid biosynthesis (n-C14:0)
   Dodecanoyl-ACP (n-C12:0ACP) + 3 H+ + Malonyl-[acyl-carrier protein] + 2 NADPH => Acyl carrier protein + CO2 + H2O + Myristoyl-ACP (n-C14:0ACP) + 2 NADP+  (cytosol)
   Genes: (fig_6666666_879901_peg_1324 and fig_6666666_879901_peg_2519) or (fig_6666666_879901_peg_2519 and fig_6666666_879901_peg_3264)

4. Fatty acid biosynthesis (n-C16:0)
   3 H+ + Malonyl-[acyl-carrier protein] + Myristoyl-ACP (n-C14:0ACP) + 2 NADPH => Acyl carrier protein + CO2 + H2O + 2 NADP+ + Palmitoyl-ACP (n-C16:0ACP)  (cytosol)
   Genes: (fig_6666666_879901_peg_1324 and fig_6666666_879901_peg_2519) or (fig_6666666_879901_peg_2519 and fig_6666666_879901_peg_3264)

5. Fatty acid biosynthesis (n-C18:0)
   3 H+ + Malonyl-[acyl-carrier protein] + 2 NADPH + Palmitoyl-ACP (n-C16:0ACP) => Acyl carrier protein + CO2 + H2O + 2 NADP+ + Octadecanoyl-ACP (n-C18:0ACP)  (cytosol)
   Genes: (fig_6666666_879901_peg_1324 and fig_6666666_879901_peg_2519) or (fig_6666666_879901_peg_2519 and fig_6666666_879901_peg_3264)

6. Fatty acid biosynthesis (n-C20:0)
   3 H+ + Malonyl-[acyl-carrier protein] + 2 NADPH + Octadecanoyl-ACP (n-C18:0ACP) => Acyl carrier protein + CO2 + H2O + 2 NADP+ + Eicosanoyl-ACP (n-C20:0)  (cytosol)
   Genes: (fig_6666666_879901_peg_1324 and fig_6666666_879901_peg_2519) or (fig_6666666_879901_peg_2519 and fig_6666666_879901_peg_3264)

7. Fatty acid biosynthesis (n-C18:1)
   2 H+ + Malonyl-[acyl-carrier protein] + NADPH + Palmitoyl-ACP (n-C16:0ACP) => Acyl carrier protein + CO2 + H2O + NADP+ + Cis-octadec-11-enoyl-[acyl-carrier protein] (n-C18:1)  (cytosol)
   Genes: (fig_6666666_879901_peg_1324 and fig_6666666_879901_peg_2519) or (fig_6666666_879901_peg_2519 and fig_6666666_879901_peg_3264)

8. KAS HP2
   2 H+ + Malonyl-[acyl-carrier protein] + NADPH + Palmitoyl-ACP (n-C16:0ACP) => (R)-3-Hydroxyoctadecanoyl-[acyl-carrier protein] + Acyl carrier protein + CO2 + NADP+  (cytosol)
   Genes: fig_6666666_879901_peg_1324 or (fig_6666666_879901_peg_1324 and fig_6666666_879901_peg_2519) or (fig_6666666_879901_peg_2519 and fig_6666666_879901_peg_3264)

9. Fatty acid biosynthesis (n-C16:1)
   2 H+ + Malonyl-[acyl-carrier protein] + Myristoyl-ACP (n-C14:0ACP) + NADPH => Acyl carrier protein + CO2 + H2O + Cis-hexadec-9-enoyl-[acyl-carrier protein] (n-C16:1) + NADP+  (cytosol)
   Genes: (fig_6666666_879901_peg_1324 and fig_6666666_879901_peg_2519) or (fig_6666666_879901_peg_2519 and fig_6666666_879901_peg_3264)

10. KAS HP
   2 H+ + Malonyl-[acyl-carrier protein] + Myristoyl-ACP (n-C14:0ACP) + NADPH => R-3-hydroxypalmitoyl-[acyl-carrier protein] + Acyl carrier protein + CO2 + NADP+  (cytosol)
   Genes: (fig_6666666_879901_peg_1324 and fig_6666666_879901_peg_2519) or (fig_6666666_879901_peg_2519 and fig_6666666_879901_peg_3264)

11. Fatty acid biosynthesis (n-C14:1)
   Dodecanoyl-ACP (n-C12:0ACP) + 2 H+ + Malonyl-[acyl-carrier protein] + NADPH => Acyl carrier protein + CO2 + H2O + NADP+ + Cis-tetradec-7-enoyl-[acyl-carrier protein] (n-C14:1)  (cytosol)
   Genes: (fig_6666666_879901_peg_1324 and fig_6666666_879901_peg_2519) or (fig_6666666_879901_peg_2519 and fig_6666666_879901_peg_3264)

12. C180SN
   Acetoacetyl-ACP + 23 H+ + 7 Malonyl-[acyl-carrier protein] + 16 NADPH => 7 Acyl carrier protein + 7 CO2 + 8 H2O + 16 NADP+ + Octadecanoyl-ACP (n-C18:0ACP)  (cytosol)
   Genes: fig_6666666_879901_peg_1324

13. B-ketoacyl synthetase (octadecanoate), EC 2.3.1.41
   Acetyl-CoA + 23 H+ + 8 Malonyl-CoA + 16 NADPH => 8 CO2 + 9 CoA + 7 H2O + 16 NADP+ + Octadecanoate (n-C18:0)  (cytosol)
   Genes: fig_6666666_879901_peg_897 or (fig_6666666_879901_peg_3264 and fig_6666666_879901_peg_897)

14. B-ketoacyl synthetase (n-C18:1)
   Acetyl-CoA + 22 H+ + 8 Malonyl-CoA + 15 NADPH => 8 CO2 + 9 CoA + 7 H2O + 15 NADP+ + Octadecenoate (n-C18:1)  (cytosol)
   Genes: fig_6666666_879901_peg_897 or (fig_6666666_879901_peg_3264 and fig_6666666_879901_peg_897)

15. B-ketoacyl synthetase (n-C16:1)
   Acetyl-CoA + 19 H+ + 7 Malonyl-CoA + 13 NADPH => 7 CO2 + 8 CoA + 6 H2O + Hexadecenoate (n-C16:1) + 13 NADP+  (cytosol)
   Genes: fig_6666666_879901_peg_897 or (fig_6666666_879901_peg_3264 and fig_6666666_879901_peg_897)

Subsystem: Fatty acid synthesis